superpathway of chorismate metabolism in Sporocytophaga myxococcoides
Subsystem of 153721.0 (lanl/friendlyNets), a genome-scale metabolic model of Sporocytophaga myxococcoides. It holds 4 reactions and 4 genes.
The model file names no subsystems; reactions are grouped by the subsystem or pathway that their identifiers have in BiGG, VMH, KEGG or MetaCyc, so a group may be only a fragment of its pathway.

1. 1,4-dihydroxy-2-naphthoate octaprenyltransferase (rxn08333_c0), EC 2.5.1.74
   1-4-Dihydroxy-2-naphthoate + Farnesylfarnesylgeraniol → 2-Demethylmenaquinol 8 + CO2 + PPi  (cytosol)
   Genes: GAL86670.1

2. S-adenosylmethione:2-demthylmenaquinole methyltransferase (menaquinone 8) (rxn08130_c0), EC 2.1.1.163
   S-Adenosyl-L-methionine + 2-Demethylmenaquinol 8 ⇌ S-Adenosyl-homocysteine + H+ + Menaquinol 8  (cytosol)
   Genes: GAL83023.1

3. GTP 7,8-8,9-dihydrolase (rxn00299_c0), EC 3.5.4.16
   H2O + GTP → Formate + H+ + 7,8-Dihydroneopterin 3'-triphosphate  (cytosol)
   Genes: GAL85075.1 or GAL86042.1

4. 5-demethylubiquinone-8 methyltransferase (rxn40674_c0), EC 2.1.1.64
   S-Adenosyl-L-methionine + 2-Octaprenyl-3-methyl-5-hydroxy-6-methoxy-1,4-benzoquinone → S-Adenosyl-homocysteine + H+ + Ubiquinol-8  (cytosol)